One subsystem of GCA_030284685.1 (dienerlab/2026_strain_course), a genome-scale metabolic model of an organism or community that the file does not name: 5 reactions and 1 gene.

reaction | equation | compartment | EC | gene rule | PMID
Glycerone phosphate phosphohydrolase (alkaline optimum) | H2O + Glycerone-phosphate => Phosphate + Glycerone | cytosol | 3.1.3.1 | - | -
thiamin monophosphate phosphohydrolase | H2O + Thiamine phosphate => Phosphate + Thiamin | cytosol | 3.1.3.100 | JASUZV010000004_1_167 | -
4-Nitrophenyl phosphate phosphohydrolase | H2O + 4-Nitrophenyl phosphate => Phosphate + PNP | cytosol | 3.1.3.1 | - | -
2-Amino-4-hydroxy-6-(erythro-1,2,3-trihydroxypropyl) dihydropteridine triphosphate phosphohydrolase (alkaline optimum) | 3 H2O + 7,8-Dihydroneopterin 3'-triphosphate => 3 Phosphate + 2 H+ + Dihydroneopterin | cytosol | 3.1.3.1 | - | -
alkaline phosphatase | H2O + ethylphosphate => Phosphate + Ethanol | cytosol | 3.1.3.1 | - | -

Subsystem: diethylphosphate degradation